A KEGG organism pathway
Organism: Massilia sp. YMA4 (Prokaryotes > Bacteria > Betaproteobacteria > Massilia)
The steps and any description are KEGG's general ones. This genome's genes are matched to them by orthology.

Reaction sequence 1:
(1) L-Glutamate => gamma-L-Glutamyl-L-cysteine. ATP + L-Glutamate + L-Cysteine <=> ADP + Orthophosphate + gamma-L-Glutamyl-L-cysteine (R00894, EC 6.3.2.2). Catalysed by glutamate---cysteine ligase: gshA (DPH57_15925), DPH57_19505; glutamate---cysteine ligase / carboxylate-amine ligase: DPH57_03215.
(2) gamma-L-Glutamyl-L-cysteine => Glutathione. ATP + gamma-L-Glutamyl-L-cysteine + Glycine <=> ADP + Orthophosphate + Glutathione (R00497, EC 6.3.2.3). Catalysed by glutathione synthase: DPH57_15920.

Further reactions:
5-Oxoproline => L-Glutamate. ATP + 5-Oxoproline + 2 H2O <=> ADP + Orthophosphate + L-Glutamate (R00251, EC 3.5.2.9). Catalysed by 5-oxoprolinase (ATP-hydrolysing): DPH57_06135.
Glutathione => Glutathione disulfide. Hydrogen peroxide + 2 Glutathione <=> Glutathione disulfide + 2 H2O (R00274, EC 1.11.1.9). Catalysed by glutathione peroxidase: DPH57_15280, DPH57_18465, DPH57_19785.
Glutathione => Cys-Gly + L-Glutamate. Glutathione + H2O <=> Cys-Gly + L-Glutamate (R00494, EC 3.4.19.13). Catalysed by gamma-glutamyltranspeptidase / glutathione hydrolase: ggt (DPH57_12400), ggt (DPH57_15040).
Cys-Gly => Glycine + L-Cysteine. Cys-Gly + H2O <=> L-Cysteine + Glycine (R00899, EC 3.4.11.1, 3.4.11.2, 3.4.13.-). Catalysed by leucyl aminopeptidase: DPH57_11950; aminopeptidase N: pepN (DPH57_23725), DPH57_25170; dipeptidase D: DPH57_13340.
Glutathione + L-Amino acid => (5-L-Glutamyl)-L-amino acid + Cys-Gly. Glutathione + L-Amino acid <=> Cys-Gly + (5-L-Glutamyl)-L-amino acid (R01262, EC 2.3.2.2). Catalysed by gamma-glutamyltranspeptidase / glutathione hydrolase: ggt.
RX + Glutathione => R-S-Glutathione. RX + Glutathione <=> Halide + R-S-Glutathione (R03522, EC 2.5.1.18). Catalysed by glutathione S-transferase: DPH57_00470, DPH57_01800, DPH57_03135, DPH57_18345, DPH57_18680, DPH57_19635, DPH57_20205, DPH57_20620, DPH57_22275.
R-S-Glutathione => R-S-Cysteinylglycine + L-Glutamate. R-S-Glutathione + H2O <=> R-S-Cysteinylglycine + L-Glutamate (R03916, EC 2.3.2.2). Catalysed by gamma-glutamyltranspeptidase / glutathione hydrolase: ggt.
R-S-Cysteinylglycine => S-Substituted L-cysteine + Glycine. R-S-Cysteinylglycine + H2O <=> S-Substituted L-cysteine + Glycine (R04951, EC 3.4.11.1, 3.4.11.2, 3.4.13.-). Catalysed by leucyl aminopeptidase: DPH57_11950; aminopeptidase N: pepN, DPH57_25170; dipeptidase D: DPH57_13340.
Glutathione <=> Cys-Gly + 5-Oxoproline (R11861, EC 4.3.2.7). Catalysed by glutathione-specific gamma-glutamylcyclotransferase: DPH57_01235.
Glutathione => Glutathione disulfide. 2 Glutathione + ROOH <=> Glutathione disulfide + H2O + ROH (R12578, EC 1.11.1.27). Catalysed by glutaredoxin/glutathione-dependent peroxiredoxin: DPH57_14860.
NADP+ => NADPH. Isocitrate + NADP+ <=> 2-Oxoglutarate + CO2 + NADPH + H+ (R00267, EC 1.1.1.42). Catalysed by isocitrate dehydrogenase: DPH57_12070, DPH57_12080.
NADP+ => NADPH. beta-D-Glucose 6-phosphate + NADP+ <=> D-Glucono-1,5-lactone 6-phosphate + NADPH + H+ (R02736, EC 1.1.1.363, 1.1.1.49). Catalysed by glucose-6-phosphate 1-dehydrogenase: zwf (DPH57_09160), zwf (DPH57_26760).
Putrescine => Spermidine. S-Adenosylmethioninamine + Putrescine <=> 5'-Methylthioadenosine + Spermidine (R01920, EC 2.5.1.16). Catalysed by spermidine synthase: DPH57_10400, DPH57_19895.
Cadaverine => Aminopropylcadaverine. S-Adenosylmethioninamine + Cadaverine <=> 5'-Methylthioadenosine + Aminopropylcadaverine (R08359, EC 2.5.1.16). Catalysed by spermidine synthase: DPH57_10400, DPH57_19895.

Other genes on the map:
[EC:3.4.13.-]

Compounds on the reference map, across all species:
NADPH; NADP+; Acetyl-CoA; L-Glutamate; Glycine; Glutathione; Ascorbate; L-Ornithine; L-Cysteine; Glutathione disulfide; Putrescine; L-Amino acid; Spermidine; gamma-L-Glutamyl-L-cysteine; Spermine; RX; Cys-Gly; Cadaverine; 5-Oxoproline; Trypanothione; R-S-Glutathione; Trypanothione disulfide; Bis-gamma-glutamylcystine; (5-L-Glutamyl)-L-amino acid; Dehydroascorbate; S-Substituted L-cysteine; S-Substituted N-acetyl-L-cysteine; R-S-Cysteinylglycine; Glutathionylspermidine; Glutathionylspermine; Bis(glutathionyl)spermine; Bis(glutathionyl)spermine disulfide; Aminopropylcadaverine; Glutathionylaminopropylcadaverine; Homotrypanothione; Homotrypanothione disulfide; Tryparedoxin; Tryparedoxin disulfide

This pathway is Glutathione metabolism - Massilia sp. YMA4.
KEGG pathway masy00480
Class: Metabolism > Metabolism of other amino acids

Modules complete in this genome:
Glutathione biosynthesis, glutamate => glutathione (M00118)

Related pathways:
Arginine biosynthesis; Alanine, aspartate and glutamate metabolism; Cysteine and methionine metabolism; Taurine and hypotaurine metabolism; Cyanoamino acid metabolism
